Fatty acid elongation in Cellvibrio japonicus (strain Ueda107)
Subsystem of Path2Models BMID000000140293, a genome-scale metabolic model of Cellvibrio japonicus (strain Ueda107). It holds 14 reactions and 6 genes.
The model assigns no subsystems; reactions are grouped by the KEGG pathway of their KEGG reaction, so a group may be only a fragment of its pathway. Arrows are two-way because the pipeline did not curate directions.

1. butanoyl-CoA:acetyl-CoA C-butanoyltransferase, EC 2.3.1.155, 2.3.1.16, 2.3.1.9
   CoA + 3-oxohexanoyl-CoA ⇌ acetyl-CoA(4-) + butanoyl-CoA  (intracellular)
   Genes: CJA_1693

2. Hexanoyl-CoA:acetyl-CoA C-acyltransferase, EC 2.3.1.155, 2.3.1.16, 2.3.1.9
   CoA + 3-oxooctanoyl-CoA ⇌ acetyl-CoA(4-) + hexanoyl-CoA  (intracellular)
   Genes: CJA_1693

3. Octanoyl-CoA:acetyl-CoA C-acyltransferase, EC 2.3.1.155, 2.3.1.16, 2.3.1.9
   CoA + 3-oxodecanoyl-CoA ⇌ acetyl-CoA(4-) + octanoyl-CoA(4-)  (intracellular)
   Genes: CJA_1693

4. Decanoyl-CoA:acetyl-CoA C-acyltransferase, EC 2.3.1.155, 2.3.1.16, 2.3.1.9
   CoA + 3-oxolauroyl-CoA ⇌ acetyl-CoA(4-) + decanoyl-CoA  (intracellular)
   Genes: CJA_1693

5. Lauroyl-CoA:acetyl-CoA C-acyltransferase, EC 2.3.1.155, 2.3.1.16, 2.3.1.9
   CoA + 3-oxotetradecanoyl-CoA ⇌ acetyl-CoA(4-) + lauroyl-CoA(4-)  (intracellular)
   Genes: CJA_1693

6. myristoyl-CoA:acetylCoA C-myristoyltransferase, EC 2.3.1.155, 2.3.1.16, 2.3.1.9
   CoA + 3-oxopalmitoyl-CoA(4-) ⇌ acetyl-CoA(4-) + myristoyl-CoA(4-)  (intracellular)
   Genes: CJA_1693

7. trans-Tetradec-2-enoyl-CoA reductase, EC 1.3.1.38, 1.3.1.8
   H(+) + NADPH + trans-tetradec-2-enoyl-CoA ⇌ myristoyl-CoA(4-) + NADP(+)  (intracellular)
   Genes: CJA_3460

8. hexadecanoyl-CoA:NADP+ trans-2-oxidoreductase, EC 1.3.1.38, 1.3.1.8
   H(+) + (E)-hexadec-2-enoyl-CoA + NADPH ⇌ NADP(+) + palmitoyl-CoA  (intracellular)
   Genes: CJA_3460

9. trans-Dodec-2-enoyl-CoA reductase, EC 1.3.1.38, 1.3.1.8
   H(+) + NADPH + trans-dodec-2-enoyl-CoA(4-) ⇌ lauroyl-CoA(4-) + NADP(+)  (intracellular)
   Genes: CJA_3460

10. trans-Dec-2-enoyl-CoA reductase, EC 1.3.1.38, 1.3.1.8
   H(+) + trans-dec-2-enoyl-CoA + NADPH ⇌ decanoyl-CoA + NADP(+)  (intracellular)
   Genes: CJA_3460

11. trans-Oct-2-enoyl-CoA reductase, EC 1.3.1.38, 1.3.1.8
   H(+) + NADPH + trans-oct-2-enoyl-CoA ⇌ octanoyl-CoA(4-) + NADP(+)  (intracellular)
   Genes: CJA_3460

12. trans-Hex-2-enoyl-CoA reductase, EC 1.3.1.38, 1.3.1.8
   H(+) + NADPH + trans-hex-2-enoyl-CoA ⇌ NADP(+) + hexanoyl-CoA  (intracellular)
   Genes: CJA_3460

13. Palmitoyl-CoA hydrolase, EC 3.1.2.2, 3.1.2.22
   H2O + palmitoyl-CoA ⇌ H(+) + palmitate + CoA  (intracellular)
   Genes: CJA_0197 or CJA_1615 or CJA_1075

14. (S)-Hydroxydecanoyl-CoA hydro-lyase, EC 4.2.1.17, 4.2.1.74
   H2O + trans-dec-2-enoyl-CoA ⇌ (S)-3-hydroxydecanoyl-CoA  (intracellular)
   Genes: MetaCyc_GHIT_2401_MONOMER

Genes: CJA_1693, CJA_0197, CJA_1615, CJA_1075, CJA_3460, MetaCyc_GHIT_2401_MONOMER